phaeogem Phytophthora infestans: UDP-N-acetyl-D-glucosamine biosynthesis II
Organism: Phytophthora infestans
5 reactions and 22 genes.

1. ATP:D-glucose 6-phosphotransferase
   D-glucopyranose + ATP => D-glucopyranose 6-phosphate + ADP + H+  (cytosol)
   Genes: (PITG_06022T0 and PITG_06016T0 and PITG_21313T0 and PITG_06021T0 and PITG_06015T0 and PITG_06019T0) or (PITG_09540T0) or (PITG_11565T0) or (PITG_20465T0) or (PITG_03365T0) or (PITG_02500T0) or (PITG_06017T0)

2. beta-D-Glucose 6-phosphate ketol-isomerase
   α-D-glucose 6-phosphate <=> β-D-fructofuranose 6-phosphate  (cytosol)
   Genes: (PITG_16459T0) or (PITG_01862T0)

3. D-fructose-6-phosphate amidotransferase
   β-D-fructofuranose 6-phosphate + L-glutamine <=> D-glucosamine 6-phosphate + L-glutamate  (cytosol)
   Genes: (PITG_02122T0) or (PITG_15629T0 and PITG_17133T0) or (PITG_04665T0)

4. N-Acetyl-D-glucosamine 1-phosphate 1,6-phosphomutase
   N-acetyl-D-glucosamine 6-phosphate <=> N-acetyl-α-D-glucosamine 1-phosphate  (cytosol)
   Genes: PITG_11767T0

5. UTP:N-acetyl-alpha-D-glucosamine-1-phosphate uridylyltransferase
   UTP + N-acetyl-α-D-glucosamine 1-phosphate + H+ => UDP-N-acetyl-α-D-glucosamine + diphosphate  (cytosol)
   Genes: (PITG_10315T0) or (PITG_03027T0 and PITG_21425T0)